A KEGG organism pathway
Organism: Campylobacter jejuni subsp. jejuni MTVDSCj20 (Prokaryotes > Bacteria > Campylobacterota > Campylobacter)
Projected from a reference pathway through KEGG orthologs, so not all of it need apply to this organism.

## Reactions
1D-myo-Inositol 3-phosphate => myo-Inositol. 1D-myo-Inositol 3-phosphate + H2O <=> myo-Inositol + Orthophosphate (R01187, EC 3.1.3.25). Catalysed by myo-inositol-1(or 4)-monophosphatase: MTVDSCj20_0125.
Inositol 1-phosphate => myo-Inositol. Inositol 1-phosphate + H2O <=> myo-Inositol + Orthophosphate (R01185, EC 3.1.3.25). Catalysed by myo-inositol-1(or 4)-monophosphatase: MTVDSCj20_0125.
Glycerone phosphate => D-Glyceraldehyde 3-phosphate. D-Glyceraldehyde 3-phosphate <=> Glycerone phosphate (R01015, EC 5.3.1.1). Catalysed by triosephosphate isomerase (TIM): tpiA (MTVDSCj20_1377).
myo-Inositol 4-phosphate => myo-Inositol. myo-Inositol 4-phosphate + H2O <=> myo-Inositol + Orthophosphate (R01186, EC 3.1.3.25). Catalysed by myo-inositol-1(or 4)-monophosphatase: MTVDSCj20_0125.

Name of this pathway: Inositol phosphate metabolism - Campylobacter jejuni subsp. jejuni MTVDSCj20
KEGG pathway cjv00562
Class: Metabolism > Carbohydrate metabolism
